Terpenoid backbone biosynthesis in an organism that the file does not name
Subsystem of Published model iAI549, a genome-scale metabolic model of an organism that the file does not name. It holds 3 reactions and 1 gene.
The model file names no subsystems; reactions are grouped by the subsystem or pathway that their identifiers have in BiGG, VMH, KEGG or MetaCyc, so a group may be only a fragment of its pathway.

reaction | equation | compartment | EC | gene rule | PMID
GGTT: geranylgeranyltranstransferase | Geranylgeranyl diphosphate + Isopentenyl diphosphate -> all trans Pentaprenyl diphosphate + Diphosphate | cytosol | 2.5.1.81 | 67 | -
PPTT: trans pentaprenyltranstransferase | Isopentenyl diphosphate + all trans Pentaprenyl diphosphate -> all trans Hexaprenyl diphosphate + Diphosphate | cytosol | 2.5.1.- | 67 | -
OCTT: trans octaprenyltranstransferase | Isopentenyl diphosphate + all trans Octaprenyl diphosphate -> all trans Nonaprenyl diphosphate + Diphosphate | cytosol | - | 67 | -